Model Exported from COBRA Toolbox (emilpaulitz/PCM): MetaCyc:glycolysis I (from glucose 6-phosphate)
Organism: an organism or community that the file does not name
30 reactions and 18 genes.

reaction | equation | compartment | EC | gene rule | PMID
PyrK_h_EXP_1: Pyr kinase | Adenosine 5-diphosphate + Phosphoenolpyruvate + H+, proton => Adenosine 5-triphosphate + Pyruvate | chloroplast | 2.7.1.40 | ATN13_1G39140 and ATN13_3G32230 | -
R00199: ATP:pyruvate,water phosphotransferase | H2O, water + Adenosine 5-triphosphate + Pyruvate => Adenosine 5-monophosphate + Orthophosphate + Phosphoenolpyruvate + 2 H+, proton | chloroplast | - | - | -
PyrK_h_EXP_2: Pyr kinase | Adenosine 5-diphosphate + Phosphoenolpyruvate + H+, proton => Adenosine 5-triphosphate + Pyruvate | chloroplast | 2.7.1.40 | ATN13_3G32230 and ATN13_5G52030 | -
R00756_EXP_1: ATP:D-fructose-6-phosphate 1-phosphotransferase | Adenosine 5-triphosphate + H+, proton + D-Fructose 6-phosphate => Adenosine 5-diphosphate + Fructose 1,6-bisphosphate | chloroplast | 2.7.1.11 | ATN13_2G22210 | -
R01512_REV_EXP_1: ATP:3-phospho-D-glycerate 1-phosphotransferase (reversible) | Adenosine 5-diphosphate + 3-Phospho-D-glyceroyl phosphate => Adenosine 5-triphosphate + 3-Phosphoglycerate | chloroplast | 2.7.2.3 | ATN13_1G50940 | -
R00756_EXP_2: ATP:D-fructose-6-phosphate 1-phosphotransferase | Adenosine 5-triphosphate + H+, proton + D-Fructose 6-phosphate => Adenosine 5-diphosphate + Fructose 1,6-bisphosphate | chloroplast | 2.7.1.11 | ATN13_5G60460 | -
R01512_REV_EXP_2: ATP:3-phospho-D-glycerate 1-phosphotransferase (reversible) | Adenosine 5-diphosphate + 3-Phospho-D-glyceroyl phosphate => Adenosine 5-triphosphate + 3-Phosphoglycerate | chloroplast | 2.7.2.3 | ATN13_3G21670 | -
R01512_EXP_1: ATP:3-phospho-D-glycerate 1-phosphotransferase | Adenosine 5-triphosphate + 3-Phosphoglycerate => Adenosine 5-diphosphate + 3-Phospho-D-glyceroyl phosphate | chloroplast | 2.7.2.3 | ATN13_1G50940 | -
R01061_REV_EXP_1: D-glyceraldehyde-3-phosphate:NAD+ oxidoreductase (phosphorylating) (reversible) | NADH + H+, proton + 3-Phospho-D-glyceroyl phosphate => Orthophosphate + Glyceraldehyde 3-phosphate + NAD+ | chloroplast | 1.2.1.12 | ATN13_1G25120 | -
R01015: D-glyceraldehyde-3-phosphate aldose-ketose-isomerase | Glyceraldehyde 3-phosphate => glycerone phosphate | chloroplast | 5.3.1.1 | ATN13_2G21080 | -
R01015_REV: D-glyceraldehyde-3-phosphate aldose-ketose-isomerase (reversible) | glycerone phosphate => Glyceraldehyde 3-phosphate | chloroplast | 5.3.1.1 | ATN13_2G21080 | -
R01061_EXP_1: D-glyceraldehyde-3-phosphate:NAD+ oxidoreductase (phosphorylating) | Orthophosphate + Glyceraldehyde 3-phosphate + NAD+ => NADH + H+, proton + 3-Phospho-D-glyceroyl phosphate | chloroplast | 1.2.1.12 | ATN13_1G25120 | -
R01061_REV_EXP_2: D-glyceraldehyde-3-phosphate:NAD+ oxidoreductase (phosphorylating) (reversible) | NADH + H+, proton + 3-Phospho-D-glyceroyl phosphate => Orthophosphate + Glyceraldehyde 3-phosphate + NAD+ | chloroplast | 1.2.1.12 | ATN13_1G71700 | -
R01061_EXP_2: D-glyceraldehyde-3-phosphate:NAD+ oxidoreductase (phosphorylating) | Orthophosphate + Glyceraldehyde 3-phosphate + NAD+ => NADH + H+, proton + 3-Phospho-D-glyceroyl phosphate | chloroplast | 1.2.1.12 | ATN13_1G71700 | -
R01068_REV_EXP_1: D-fructose-1,6-bisphosphate D-glyceraldehyde-3-phosphate-lyase (glycerone-phosphate-forming) (reversible) | 4 H+, proton + glycerone phosphate + Glyceraldehyde 3-phosphate => Fructose 1,6-bisphosphate | chloroplast | 4.1.2.13 | ATN13_2G10240 | -
R00762: D-Fructose-1,6-bisphosphate 1-phosphohydrolase | H2O, water + Fructose 1,6-bisphosphate => Orthophosphate + 2 H+, proton + D-Fructose 6-phosphate | chloroplast | 3.1.3.11 | ATN13_3G49640 | -
R01068_REV_EXP_2: D-fructose-1,6-bisphosphate D-glyceraldehyde-3-phosphate-lyase (glycerone-phosphate-forming) (reversible) | 4 H+, proton + glycerone phosphate + Glyceraldehyde 3-phosphate => Fructose 1,6-bisphosphate | chloroplast | 4.1.2.13 | ATN13_2G21250 | -
R01068_EXP_1: D-fructose-1,6-bisphosphate D-glyceraldehyde-3-phosphate-lyase (glycerone-phosphate-forming) | Fructose 1,6-bisphosphate => 4 H+, proton + glycerone phosphate + Glyceraldehyde 3-phosphate | chloroplast | 4.1.2.13 | ATN13_2G10240 | -
R01068_REV_EXP_3: D-fructose-1,6-bisphosphate D-glyceraldehyde-3-phosphate-lyase (glycerone-phosphate-forming) (reversible) | 4 H+, proton + glycerone phosphate + Glyceraldehyde 3-phosphate => Fructose 1,6-bisphosphate | chloroplast | 4.1.2.13 | ATN13_4G46090 | -
R01068_EXP_2: D-fructose-1,6-bisphosphate D-glyceraldehyde-3-phosphate-lyase (glycerone-phosphate-forming) | Fructose 1,6-bisphosphate => 4 H+, proton + glycerone phosphate + Glyceraldehyde 3-phosphate | chloroplast | 4.1.2.13 | ATN13_2G21250 | -
R01068_EXP_3: D-fructose-1,6-bisphosphate D-glyceraldehyde-3-phosphate-lyase (glycerone-phosphate-forming) | Fructose 1,6-bisphosphate => 4 H+, proton + glycerone phosphate + Glyceraldehyde 3-phosphate | chloroplast | 4.1.2.13 | ATN13_4G46090 | -
R02740_REV: alpha-D-Glucose 6-phosphate ketol-isomerase (reversible) | D-Fructose 6-phosphate => alpha-D-Glucose 6-phosphate | chloroplast | 5.3.1.9 | ATN13_4G31630 | -
R02740: alpha-D-Glucose 6-phosphate ketol-isomerase | alpha-D-Glucose 6-phosphate => D-Fructose 6-phosphate | chloroplast | 5.3.1.9 | ATN13_4G31630 | -
R01512_EXP_2: ATP:3-phospho-D-glycerate 1-phosphotransferase | Adenosine 5-triphosphate + 3-Phosphoglycerate => Adenosine 5-diphosphate + 3-Phospho-D-glyceroyl phosphate | chloroplast | 2.7.2.3 | ATN13_3G21670 | -
R01518_REV_EXP_1: D-phosphoglycerate 2,3-phosphomutase (reversible) | 3-Phosphoglycerate => 2-Phosphoglycerate | chloroplast | 5.4.2.11 | ATN13_1G30680 | -
R00658: 2-phospho-D-glycerate hydro-lyase (phosphoenolpyruvate-forming) | 2-Phosphoglycerate => H2O, water + Phosphoenolpyruvate | chloroplast | 4.2.1.11 | ATN13_1G66490 | -
R00658_REV: 2-phospho-D-glycerate hydro-lyase (phosphoenolpyruvate-forming) (reversible) | H2O, water + Phosphoenolpyruvate => 2-Phosphoglycerate | chloroplast | 4.2.1.11 | ATN13_1G66490 | -
R01518_EXP_1: D-phosphoglycerate 2,3-phosphomutase | 2-Phosphoglycerate => 3-Phosphoglycerate | chloroplast | 5.4.2.11 | ATN13_1G30680 | -
R01518_REV_EXP_2: D-phosphoglycerate 2,3-phosphomutase (reversible) | 3-Phosphoglycerate => 2-Phosphoglycerate | chloroplast | 5.4.2.11 | ATN13_1G70270 | -
R01518_EXP_2: D-phosphoglycerate 2,3-phosphomutase | 2-Phosphoglycerate => 3-Phosphoglycerate | chloroplast | 5.4.2.11 | ATN13_1G70270 | -

Genes: ATN13_1G39140, ATN13_3G32230, ATN13_5G52030, ATN13_1G66490, ATN13_2G22210, ATN13_5G60460, ATN13_3G49640, ATN13_2G21080, ATN13_1G25120, ATN13_1G71700, ATN13_2G10240, ATN13_2G21250, ATN13_4G46090, ATN13_1G50940, ATN13_3G21670, ATN13_1G30680, ATN13_1G70270, ATN13_4G31630